Pathway: Metabolic pathways - Bacillus cereus 03BB102 (part 4 of 8)
KEGG pathway bcx01100
Organism: Bacillus cereus 03BB102 (Prokaryotes > Bacteria > Bacilli > Bacillus)
Projected from a reference pathway through KEGG orthologs, so not all of it need apply to this organism.

## Proline biosynthesis, glutamate => proline (module M00015, complete in this genome)
3) L-Glutamate 5-semialdehyde <=> (S)-1-Pyrroline-5-carboxylate. L-Glutamate 5-semialdehyde <=> (S)-1-Pyrroline-5-carboxylate + H2O (R03314). Non-enzymatic.
4) (S)-1-Pyrroline-5-carboxylate <=> L-Proline. Reaction R01251 (BCA_0243, proC1, proC3), as in step 3 of module M00972.

## Dissimilatory nitrate reduction, nitrate => ammonia (module M00530, complete in this genome)
1) Nitrate <=> Nitrite. Nitrite + Acceptor + H2O <=> Nitrate + Reduced acceptor (R00798, EC 1.7.99.-). Catalysed by nitrate reductase / nitrite oxidoreductase, alpha subunit: narG (BCA_2213); nitrate reductase / nitrite oxidoreductase, beta subunit: narH (BCA_2214); nitrate reductase gamma subunit: narI (BCA_2216). Alternatively: Nitrate + Hydroquinone <=> Nitrite + Quinone + H2O (R09497, EC 1.7.5.1). Catalysed by nitrate reductase / nitrite oxidoreductase, alpha subunit: narG; nitrate reductase / nitrite oxidoreductase, beta subunit: narH; nitrate reductase gamma subunit: narI.
2) Nitrite <=> Ammonia. Ammonia + 3 NAD+ + 2 H2O <=> Nitrite + 3 NADH + 3 H+ (R00787, EC 1.7.1.15, 1.7.1.4). Catalysed by nitrite reductase (NADH) large subunit: nirB (BCA_2230); nitrite reductase (NADH) small subunit: nirD (BCA_2229).

## Pyruvate oxidation, pyruvate => acetyl-CoA (module M00307, complete in this genome)
1) Pyruvate + Thiamin diphosphate => 2-(alpha-Hydroxyethyl)thiamine diphosphate. Pyruvate + Thiamin diphosphate <=> 2-(alpha-Hydroxyethyl)thiamine diphosphate + CO2 (R00014, EC 1.2.4.1, 2.2.1.6). Catalysed by pyruvate dehydrogenase E1 component subunit alpha: pdhA (BCA_4077); pyruvate dehydrogenase E1 component subunit beta: pdhB (BCA_4076); acetolactate synthase I/II/III large subunit: alsS, ilvB, ilvB2; acetolactate synthase I/III small subunit: ilvN, BCA_1857.
2) 2-(alpha-Hydroxyethyl)thiamine diphosphate + Enzyme N6-(lipoyl)lysine <=> [Dihydrolipoyllysine-residue acetyltransferase] S-acetyldihydrolipoyllysine + Thiamin diphosphate (R03270, EC 1.2.4.1). Catalysed by pyruvate dehydrogenase E1 component subunit alpha: pdhA; pyruvate dehydrogenase E1 component subunit beta: pdhB.
3) [Dihydrolipoyllysine-residue acetyltransferase] S-acetyldihydrolipoyllysine => Acetyl-CoA + Enzyme N6-(dihydrolipoyl)lysine. Acetyl-CoA + Enzyme N6-(dihydrolipoyl)lysine <=> CoA + [Dihydrolipoyllysine-residue acetyltransferase] S-acetyldihydrolipoyllysine (R02569, EC 2.3.1.12). Catalysed by pyruvate dehydrogenase E2 component (dihydrolipoyllysine-residue acetyltransferase): acoC (BCA_2856), pdhC (BCA_4075).
Alternative to steps 1-3: Pyruvate <=> Acetyl-CoA. Pyruvate + CoA + NAD+ <=> Acetyl-CoA + CO2 + NADH + H+ (R00209, EC 1.2.1.104). Catalysed by pyruvate dehydrogenase E1 component subunit alpha: pdhA; pyruvate dehydrogenase E1 component subunit beta: pdhB; dihydrolipoyl dehydrogenase: acoL, pdhD, bfmbC; pyruvate dehydrogenase E2 component (dihydrolipoyllysine-residue acetyltransferase): acoC, pdhC. Alternatively: 2 Reduced ferredoxin + Acetyl-CoA + CO2 + 2 H+ <=> 2 Oxidized ferredoxin + Pyruvate + CoA (R01196, EC 1.2.7.11). Catalysed by 2-oxoglutarate/2-oxoacid ferredoxin oxidoreductase subunit alpha: BCA_3871; 2-oxoglutarate/2-oxoacid ferredoxin oxidoreductase subunit beta: BCA_3870.
4) Enzyme N6-(dihydrolipoyl)lysine <=> Enzyme N6-(lipoyl)lysine. Reaction R07618 (acoL, pdhD, bfmbC), as in step 6 of module M00009.

## Phosphatidylethanolamine (PE) biosynthesis, PA => PS => PE (module M00093, complete in this genome)
1) Phosphatidate <=> CDP-diacylglycerol. CTP + Phosphatidate <=> Diphosphate + CDP-diacylglycerol (R01799, EC 2.7.7.41). Catalysed by phosphatidate cytidylyltransferase: cdsA (BCA_3921).
2) CDP-diacylglycerol <=> Phosphatidylserine. CDP-diacylglycerol + L-Serine <=> CMP + Phosphatidylserine (R01800, EC 2.7.8.8). Catalysed by CDP-diacylglycerol---serine O-phosphatidyltransferase: pssA (BCA_0999), BCA_1471.
3) Phosphatidylserine <=> Phosphatidylethanolamine. Phosphatidylserine <=> Phosphatidylethanolamine + CO2 (R02055, EC 4.1.1.65). Catalysed by phosphatidylserine decarboxylase: psd (BCA_4449).

## Arginine biosynthesis, ornithine => arginine (module M00844, complete in this genome)
1) Carbamoyl phosphate + L-Ornithine <=> L-Citrulline. Carbamoyl phosphate + L-Ornithine <=> Orthophosphate + L-Citrulline (R01398, EC 2.1.3.3). Catalysed by ornithine carbamoyltransferase: argF (BCA_4241).
2) L-Citrulline + L-Aspartate <=> N-(L-Arginino)succinate. ATP + L-Citrulline + L-Aspartate <=> AMP + Diphosphate + N-(L-Arginino)succinate (R01954, EC 6.3.4.5). Catalysed by argininosuccinate synthase: argG (BCA_4746).
3) N-(L-Arginino)succinate <=> L-Arginine + Fumarate. N-(L-Arginino)succinate <=> Fumarate + L-Arginine (R01086, EC 4.3.2.1). Catalysed by argininosuccinate lyase: argH1 (BCA_3643), argH (BCA_4745).

## Kanosamine biosynthesis, glucose-6P => kanosamine (module M00877, complete in this genome)
1) D-Glucose 6-phosphate <=> 3-Dehydro-D-glucose 6-phosphate. D-Glucose 6-phosphate + NAD+ <=> 3-Dehydro-D-glucose 6-phosphate + NADH + H+ (R10519, EC 1.1.1.361). Catalysed by glucose-6-phosphate 3-dehydrogenase: BCA_3324.
2) 3-Dehydro-D-glucose 6-phosphate <=> Kanosamine 6-phosphate. Kanosamine 6-phosphate + 2-Oxoglutarate <=> 3-Dehydro-D-glucose 6-phosphate + L-Glutamate (R10698, EC 2.6.1.104). Catalysed by 3-dehydro-glucose-6-phosphate---glutamate transaminase: BCA_3326.
3) Kanosamine 6-phosphate <=> Kanosamine. Kanosamine 6-phosphate + H2O <=> Kanosamine + Orthophosphate (R10547, EC 3.1.3.92). Catalysed by kanosamine-6-phosphate phosphatase: BCA_3325.

## Lipoic acid biosynthesis, animals and bacteria, octanoyl-ACP => dihydrolipoyl-H => dihydrolipoyl-E2 (module M00883, complete in this genome)
1) Octanoyl-[acp] <=> [Glycine cleavage system H]-N6-octanoyl-L-lysine. Octanoyl-[acp] + Glycine cleavage system H <=> [Glycine cleavage system H]-N6-octanoyl-L-lysine + Acyl-carrier protein (R12428, EC 2.3.1.181). Catalysed by lipoyl(octanoyl) transferase: BCA_4318.
2) [Glycine cleavage system H]-N6-octanoyl-L-lysine <=> Dihydrolipoylprotein. [Glycine cleavage system H]-N6-octanoyl-L-lysine + [Fe-S] cluster scaffold protein carrying a [4Fe-4S]2+ cluster + 2 S-Adenosyl-L-methionine + 2 Reduced [2Fe-2S] ferredoxin + 8 H+ <=> Dihydrolipoylprotein + [Fe-S] cluster scaffold protein + 2 Hydrogen sulfide + 4 Fe2+ + 2 L-Methionine + 2 5'-Deoxyadenosine + 2 Oxidized [2Fe-2S] ferredoxin (R12424, EC 2.8.1.8). Catalysed by lipoyl synthase: lipA (BCA_5104).
3) Dihydrolipoylprotein <=> Enzyme N6-(dihydrolipoyl)lysine. Dihydrolipoylprotein + Lipoyl-carrier protein E2 <=> Glycine cleavage system H + Enzyme N6-(dihydrolipoyl)lysine (R12432, EC 2.3.1.204). Catalysed by lipoyl-[GcvH]:protein N-lipoyltransferase: BCA_5537.

## GDP-Man biosynthesis, Fru-6P => GDP-Man (module M01000, complete in this genome)
1) D-Fructose 6-phosphate <=> D-Mannose 6-phosphate. D-Mannose 6-phosphate <=> D-Fructose 6-phosphate (R00772, EC 5.3.1.8). Catalysed by mannose-6-phosphate isomerase: manA_1 (BCA_5403), manA_2 (BCA_5409).
2) D-Mannose 6-phosphate <=> D-Mannose 1-phosphate (R01818, EC 5.4.2.8). Catalysed by mannose-1-phosphate guanylyltransferase / phosphomannomutase: BCA_4378.
3) D-Mannose 1-phosphate <=> GDP-mannose. GTP + D-Mannose 1-phosphate <=> Diphosphate + GDP-mannose (R00885, EC 2.7.7.13). Catalysed by mannose-1-phosphate guanylyltransferase: BCA_5410; mannose-1-phosphate guanylyltransferase / phosphomannomutase: BCA_4378.

## Cysteine biosynthesis, serine => cysteine (module M00021, complete in this genome)
1) L-Serine <=> O-Acetyl-L-serine. L-Serine + Acetyl-CoA <=> O-Acetyl-L-serine + CoA (R00586, EC 2.3.1.30). Catalysed by serine O-acetyltransferase: cysE (BCA_0117).
2) O-Acetyl-L-serine + Hydrogen sulfide <=> L-Cysteine. O-Acetyl-L-serine + Hydrogen sulfide <=> L-Cysteine + Acetate (R00897, EC 2.5.1.47). Catalysed by cysteine synthase: cysK1 (BCA_0080), cysK2 (BCA_1839).

## GABA biosynthesis, eukaryotes, putrescine => GABA (module M00135, complete in this genome)
1) Putrescine <=> N-Acetylputrescine. Reaction R01156. No gene is listed for this step.
2) N-Acetylputrescine <=> N4-Acetylaminobutanal. N-Acetylputrescine + H2O + Oxygen <=> N4-Acetylaminobutanal + Ammonia + Hydrogen peroxide (R04025, EC 1.4.3.4). Catalysed by monoamine oxidase: BCA_1990, BCA_2099.
3) N4-Acetylaminobutanal <=> 4-Acetamidobutanoate. N4-Acetylaminobutanal + NAD+ + H2O <=> 4-Acetamidobutanoate + NADH + H+ (R05050, EC 1.2.1.3). Catalysed by aldehyde dehydrogenase (NAD+): BCA_1336, BCA_2912, dhaS (BCA_3648).
4) 4-Acetamidobutanoate <=> 4-Aminobutanoate. Reaction R01987. No gene is listed for this step.

## Phosphate acetyltransferase-acetate kinase pathway, acetyl-CoA => acetate (module M00579, complete in this genome)
1) Acetyl-CoA <=> Acetyl phosphate. Acetyl-CoA + Orthophosphate <=> CoA + Acetyl phosphate (R00230, EC 2.3.1.8). Catalysed by phosphate acetyltransferase: pta (BCA_5538).
2) Acetyl phosphate <=> Acetate. ATP + Acetate <=> ADP + Acetyl phosphate (R00315, EC 2.7.2.1). Catalysed by acetate kinase: ackA (BCA_4752).

## UDP-QuiNAc biosynthesis, UDP-GlcNAc => UDP-QuiNAc (module M01009, complete in this genome)
1) UDP-N-acetyl-alpha-D-glucosamine <=> UDP-2-acetamido-4-dehydro-2,6-dideoxyglucose. UDP-N-acetyl-alpha-D-glucosamine <=> UDP-2-acetamido-4-dehydro-2,6-dideoxyglucose + H2O (R10266, EC 4.2.1.135). Catalysed by UDP-N-acetylglucosamine 4,6-dehydratase: BCA_3847.
2) UDP-2-acetamido-4-dehydro-2,6-dideoxyglucose <=> UDP-2-acetamido-2,6-dideoxy-alpha-D-glucose. UDP-2-acetamido-4-dehydro-2,6-dideoxyglucose + NADPH + H+ <=> UDP-2-acetamido-2,6-dideoxy-alpha-D-glucose + NADP+ (R12556, EC 1.1.1.-). Catalysed by UDP-4-keto-6-deoxy-GlcNAc-4-reductase: BCA_3846.

## beta-Oxidation (module M00087, partly present)
1) Palmitoyl-CoA <=> trans-Hexadec-2-enoyl-CoA. Reaction R01279. No gene is listed for this step.
2) trans-Hexadec-2-enoyl-CoA <=> (S)-3-Hydroxyhexadecanoyl-CoA. (S)-3-Hydroxyhexadecanoyl-CoA <=> trans-Hexadec-2-enoyl-CoA + H2O (R04738, EC 4.2.1.17). Catalysed by enoyl-CoA hydratase: BCA_4630.
3) (S)-3-Hydroxyhexadecanoyl-CoA <=> 3-Oxopalmitoyl-CoA. (S)-3-Hydroxyhexadecanoyl-CoA + NAD+ <=> 3-Oxopalmitoyl-CoA + NADH + H+ (R04737, EC 1.1.1.35). Catalysed by 3-hydroxyacyl-CoA dehydrogenase: BCA_5154.
4) 3-Oxopalmitoyl-CoA <=> Tetradecanoyl-CoA + Acetyl-CoA. Tetradecanoyl-CoA + Acetyl-CoA <=> CoA + 3-Oxopalmitoyl-CoA (R03991, EC 2.3.1.16). Catalysed by acetyl-CoA acyltransferase: BCA_5153.
5) Tetradecanoyl-CoA <=> trans-Tetradec-2-enoyl-CoA. Reaction R03990. No gene is listed for this step.
6) trans-Tetradec-2-enoyl-CoA <=> (S)-3-Hydroxytetradecanoyl-CoA. (S)-3-Hydroxytetradecanoyl-CoA <=> trans-Tetradec-2-enoyl-CoA + H2O (R04740, EC 4.2.1.17). Catalysed by enoyl-CoA hydratase: BCA_4630.
7) (S)-3-Hydroxytetradecanoyl-CoA <=> 3-Oxotetradecanoyl-CoA. (S)-3-Hydroxytetradecanoyl-CoA + NAD+ <=> 3-Oxotetradecanoyl-CoA + NADH (R04739, EC 1.1.1.35). Catalysed by 3-hydroxyacyl-CoA dehydrogenase: BCA_5154.
8) 3-Oxotetradecanoyl-CoA <=> Lauroyl-CoA + Acetyl-CoA. Lauroyl-CoA + Acetyl-CoA <=> CoA + 3-Oxotetradecanoyl-CoA (R03858, EC 2.3.1.16). Catalysed by acetyl-CoA acyltransferase: BCA_5153.
9) Lauroyl-CoA <=> 2-trans-Dodecenoyl-CoA. Reaction R03857. No gene is listed for this step.
10) 2-trans-Dodecenoyl-CoA <=> (S)-3-Hydroxydodecanoyl-CoA. (S)-3-Hydroxydodecanoyl-CoA <=> 2-trans-Dodecenoyl-CoA + H2O (R04170, EC 4.2.1.17). Catalysed by enoyl-CoA hydratase: BCA_4630.
11) (S)-3-Hydroxydodecanoyl-CoA <=> 3-Oxododecanoyl-CoA. (S)-3-Hydroxydodecanoyl-CoA + NAD+ <=> 3-Oxododecanoyl-CoA + NADH + H+ (R04741, EC 1.1.1.35). Catalysed by 3-hydroxyacyl-CoA dehydrogenase: BCA_5154.
12) 3-Oxododecanoyl-CoA <=> Decanoyl-CoA + Acetyl-CoA. Decanoyl-CoA + Acetyl-CoA <=> CoA + 3-Oxododecanoyl-CoA (R04742, EC 2.3.1.16). Catalysed by acetyl-CoA acyltransferase: BCA_5153.
13) Decanoyl-CoA <=> trans-Dec-2-enoyl-CoA. Reaction R04754. No gene is listed for this step.
14) trans-Dec-2-enoyl-CoA <=> (S)-Hydroxydecanoyl-CoA. (S)-Hydroxydecanoyl-CoA <=> trans-Dec-2-enoyl-CoA + H2O (R04744, EC 4.2.1.17). Catalysed by enoyl-CoA hydratase: BCA_4630.
15) (S)-Hydroxydecanoyl-CoA <=> 3-Oxodecanoyl-CoA. (S)-Hydroxydecanoyl-CoA + NAD+ <=> 3-Oxodecanoyl-CoA + NADH + H+ (R04743, EC 1.1.1.35). Catalysed by 3-hydroxyacyl-CoA dehydrogenase: BCA_5154.
16) 3-Oxodecanoyl-CoA <=> Octanoyl-CoA + Acetyl-CoA. Octanoyl-CoA + Acetyl-CoA <=> CoA + 3-Oxodecanoyl-CoA (R03778, EC 2.3.1.16). Catalysed by acetyl-CoA acyltransferase: BCA_5153.
17) Octanoyl-CoA <=> trans-Oct-2-enoyl-CoA. Reaction R03777. No gene is listed for this step.
18) trans-Oct-2-enoyl-CoA <=> (S)-3-Hydroxyoctanoyl-CoA. (S)-3-Hydroxyoctanoyl-CoA <=> trans-Oct-2-enoyl-CoA + H2O (R04746, EC 4.2.1.17). Catalysed by enoyl-CoA hydratase: BCA_4630.
19) (S)-3-Hydroxyoctanoyl-CoA <=> 3-Oxooctanoyl-CoA. (S)-3-Hydroxyoctanoyl-CoA + NAD+ <=> 3-Oxooctanoyl-CoA + NADH + H+ (R04745, EC 1.1.1.35). Catalysed by 3-hydroxyacyl-CoA dehydrogenase: BCA_5154.
20) 3-Oxooctanoyl-CoA <=> Hexanoyl-CoA + Acetyl-CoA. Hexanoyl-CoA + Acetyl-CoA <=> CoA + 3-Oxooctanoyl-CoA (R04747, EC 2.3.1.16). Catalysed by acetyl-CoA acyltransferase: BCA_5153.
21) Hexanoyl-CoA <=> trans-Hex-2-enoyl-CoA. Hexanoyl-CoA + FAD <=> trans-Hex-2-enoyl-CoA + FADH2 (R04751, EC 1.3.8.1). Catalysed by butyryl-CoA dehydrogenase: BCA_5491.
22) trans-Hex-2-enoyl-CoA <=> (S)-Hydroxyhexanoyl-CoA. Reaction R04749. No gene is listed for this step.
23) (S)-Hydroxyhexanoyl-CoA <=> 3-Oxohexanoyl-CoA. (S)-Hydroxyhexanoyl-CoA + NAD+ <=> 3-Oxohexanoyl-CoA + NADH + H+ (R04748, EC 1.1.1.35). Catalysed by 3-hydroxyacyl-CoA dehydrogenase: BCA_5154.
24) 3-Oxohexanoyl-CoA <=> Butanoyl-CoA + Acetyl-CoA. Acetyl-CoA + Butanoyl-CoA <=> CoA + 3-Oxohexanoyl-CoA (R01177, EC 2.3.1.16, 2.3.1.9). Catalysed by acetyl-CoA C-acetyltransferase: BCA_3720, BCA_4134, BCA_5494; acetyl-CoA acyltransferase: BCA_5153.
25) Butanoyl-CoA <=> Crotonoyl-CoA. Butanoyl-CoA + FAD <=> FADH2 + Crotonoyl-CoA (R01175, EC 1.3.8.1). Catalysed by butyryl-CoA dehydrogenase: BCA_5491.
26) Crotonoyl-CoA <=> (S)-3-Hydroxybutanoyl-CoA. (S)-3-Hydroxybutanoyl-CoA <=> Crotonoyl-CoA + H2O (R03026, EC 4.2.1.150, 4.2.1.17). Catalysed by short-chain-enoyl-CoA hydratase: BCA_2635; enoyl-CoA hydratase: BCA_4630.
27) (S)-3-Hydroxybutanoyl-CoA <=> Acetoacetyl-CoA. (S)-3-Hydroxybutanoyl-CoA + NAD+ <=> Acetoacetyl-CoA + NADH + H+ (R01975, EC 1.1.1.35). Catalysed by 3-hydroxyacyl-CoA dehydrogenase: BCA_5154.
28) Acetoacetyl-CoA <=> Acetyl-CoA. 2 Acetyl-CoA <=> CoA + Acetoacetyl-CoA (R00238, EC 2.3.1.16, 2.3.1.9). Catalysed by acetyl-CoA C-acetyltransferase: BCA_3720, BCA_4134, BCA_5494; acetyl-CoA acyltransferase: BCA_5153.

## Heme biosynthesis, plants and bacteria, glutamate => heme (module M00121, partly present)
1) L-Glutamate <=> L-Glutamyl-tRNA(Glu). tRNA(Glu) + L-Glutamate + ATP <=> L-Glutamyl-tRNA(Glu) + Diphosphate + AMP (R05578, EC 6.1.1.24). Catalysed by nondiscriminating glutamyl-tRNA synthetase: gltX (BCA_0116).
2) L-Glutamyl-tRNA(Glu) <=> (S)-4-Amino-5-oxopentanoate. Reaction R04109 (hemA), as in step 1 of module M00926.
3) (S)-4-Amino-5-oxopentanoate <=> 5-Aminolevulinate. Reaction R02272 (hemL1, hemL2), as in step 2 of module M00926.
4) 5-Aminolevulinate <=> Porphobilinogen. Reaction R00036 (hemB), as in step 3 of module M00926.
5) Porphobilinogen <=> Hydroxymethylbilane. Reaction R00084 (hemC), as in step 4 of module M00926.
6) Hydroxymethylbilane <=> Uroporphyrinogen III. Reaction R03165 (hemD, BCA_2228), as in step 5 of module M00926.
7) Uroporphyrinogen III <=> Coproporphyrinogen III. Reaction R03197 (hemE), as in step 6 of module M00926.
8) Coproporphyrinogen III <=> Protoporphyrinogen IX. Coproporphyrinogen III + 2 S-Adenosyl-L-methionine <=> Protoporphyrinogen IX + 2 CO2 + 2 L-Methionine + 2 5'-Deoxyadenosine (R06895, EC 1.3.98.3). Catalysed by oxygen-independent coproporphyrinogen III oxidase: BCA_0928, hemN (BCA_4428).
9) Protoporphyrinogen IX <=> Protoporphyrin. Protoporphyrinogen IX + 3 Oxygen <=> Protoporphyrin + 3 Hydrogen peroxide (R03222, EC 1.3.3.4). Catalysed by protoporphyrinogen/coproporphyrinogen III oxidase: hemY1, hemY2.
10) Protoporphyrin <=> Heme. Protoporphyrin + Fe2+ <=> Heme + 2 H+ (R00310, EC 4.98.1.1). Catalysed by protoporphyrin/coproporphyrin ferrochelatase: hemH1, hemH2.

## Lysine biosynthesis, succinyl-DAP pathway, aspartate => lysine (module M00016, partly present)
1) L-Aspartate <=> 4-Phospho-L-aspartate. Reaction R00480 (dapG1, dapG2), as in step 1 of module M00525.
2) 4-Phospho-L-aspartate <=> L-Aspartate 4-semialdehyde. Reaction R02291 (asd1, asd2), as in step 2 of module M00525.
3) L-Aspartate 4-semialdehyde <=> (2S,4S)-4-Hydroxy-2,3,4,5-tetrahydrodipicolinate. Reaction R10147 (dapA1, dapA2), as in step 3 of module M00525.
4) (2S,4S)-4-Hydroxy-2,3,4,5-tetrahydrodipicolinate <=> 2,3,4,5-Tetrahydrodipicolinate. Reaction R04198 (dapB), as in step 4 of module M00525. Alternatively: Reaction R04199 (dapB), as in step 4 of module M00525.
5) 2,3,4,5-Tetrahydrodipicolinate <=> N-Succinyl-2-L-amino-6-oxoheptanedioate. Reaction R04365. No gene is listed for this step.
6) N-Succinyl-2-L-amino-6-oxoheptanedioate <=> N-Succinyl-LL-2,6-diaminoheptanedioate. N-Succinyl-LL-2,6-diaminoheptanedioate + 2-Oxoglutarate <=> N-Succinyl-2-L-amino-6-oxoheptanedioate + L-Glutamate (R04475, EC 2.6.1.17). Catalysed by acetylornithine/N-succinyldiaminopimelate aminotransferase: BCA_3094, argD.
7) N-Succinyl-LL-2,6-diaminoheptanedioate <=> LL-2,6-Diaminoheptanedioate. N-Succinyl-LL-2,6-diaminoheptanedioate + H2O <=> Succinate + LL-2,6-Diaminoheptanedioate (R02734, EC 3.5.1.18). Catalysed by succinyl-diaminopimelate desuccinylase: BCA_4826.
8) LL-2,6-Diaminoheptanedioate <=> meso-2,6-Diaminoheptanedioate. Reaction R02735 (dapF), as in step 8 of module M00525.
9) meso-2,6-Diaminoheptanedioate <=> L-Lysine. Reaction R00451 (lysA), as in step 9 of module M00525.

## Thiamine biosynthesis, prokaryotes, AIR (+ DXP/glycine) => TMP/TPP (module M00895, partly present)
1) Sulfur-carrier protein <=> Adenylyl-[sulfur-carrier protein]. Sulfur-carrier protein + ATP <=> Adenylyl-[sulfur-carrier protein] + Diphosphate (R07459, EC 2.7.7.73). Catalysed by sulfur carrier protein ThiS adenylyltransferase: BCA_0796.
2) Adenylyl-[sulfur-carrier protein] <=> Thiocarboxy-[sulfur-carrier protein]. [Enzyme]-S-sulfanylcysteine + Adenylyl-[sulfur-carrier protein] + Reduced acceptor <=> AMP + Thiocarboxy-[sulfur-carrier protein] + [Enzyme]-cysteine + Acceptor (R07461, EC 2.8.1.4). Catalysed by tRNA uracil 4-sulfurtransferase: thiI (BCA_4762).
3) New starting compound: Glycine <=> Iminoglycine. Glycine + Oxygen <=> Iminoglycine + Hydrogen peroxide (R07463, EC 1.4.3.19). Catalysed by glycine oxidase: thiO (BCA_0793).
4) 1-Deoxy-D-xylulose 5-phosphate + Iminoglycine + Thiocarboxy-[sulfur-carrier protein] <=> 2-[(2R,5Z)-2-Carboxy-4-methylthiazol-5(2H)-ylidene]ethyl phosphate. 1-Deoxy-D-xylulose 5-phosphate + Iminoglycine + Thiocarboxy-[sulfur-carrier protein] <=> 2-[(2R,5Z)-2-Carboxy-4-methylthiazol-5(2H)-ylidene]ethyl phosphate + Sulfur-carrier protein + 2 H2O (R10247, EC 2.8.1.10). Catalysed by thiazole synthase: thiG (BCA_0795).
5) 2-[(2R,5Z)-2-Carboxy-4-methylthiazol-5(2H)-ylidene]ethyl phosphate <=> 2-(2-Carboxy-4-methylthiazol-5-yl)ethyl phosphate (R09977, EC 5.3.99.10). Catalysed by thiazole tautomerase (transcriptional regulator TenI): tenI (BCA_0792).
6) New starting compound: Aminoimidazole ribotide <=> 4-Amino-2-methyl-5-(phosphooxymethyl)pyrimidine. Aminoimidazole ribotide + S-Adenosyl-L-methionine <=> 4-Amino-2-methyl-5-(phosphooxymethyl)pyrimidine + 5'-Deoxyadenosine + L-Methionine + Formate + CO (R03472, EC 4.1.99.17). Catalysed by phosphomethylpyrimidine synthase: thiC (BCA_5363).
7) 4-Amino-2-methyl-5-(phosphooxymethyl)pyrimidine <=> 4-Amino-5-hydroxymethyl-2-methylpyrimidine diphosphate. Reaction R04509 (thiD1), as in step 3 of module M00899.
8) 4-Amino-5-hydroxymethyl-2-methylpyrimidine diphosphate + 2-(2-Carboxy-4-methylthiazol-5-yl)ethyl phosphate <=> Thiamin monophosphate. 4-Amino-5-hydroxymethyl-2-methylpyrimidine diphosphate + 2-(2-Carboxy-4-methylthiazol-5-yl)ethyl phosphate <=> Thiamin monophosphate + Diphosphate + CO2 (R10712, EC 2.5.1.3). Catalysed by thiamine-phosphate pyrophosphorylase: thiE.
9) Thiamin monophosphate <=> Thiamin diphosphate. Reaction R00617. No gene is listed for this step.

## De novo pyrimidine biosynthesis, glutamine (+ PRPP) => UMP (module M00051, partly present)
1) L-Glutamine <=> Carbamoyl phosphate. 2 ATP + L-Glutamine + HCO3- + H2O <=> 2 ADP + Orthophosphate + L-Glutamate + Carbamoyl phosphate (R00575, EC 6.3.5.5). Catalysed by carbamoyl-phosphate synthase large subunit: carB (BCA_3987); carbamoyl-phosphate synthase small subunit: BCA_3988.
2) Carbamoyl phosphate <=> N-Carbamoyl-L-aspartate. Carbamoyl phosphate + L-Aspartate <=> Orthophosphate + N-Carbamoyl-L-aspartate (R01397, EC 2.1.3.2). Catalysed by aspartate carbamoyltransferase catalytic subunit: pyrB (BCA_3990).
3) N-Carbamoyl-L-aspartate <=> (S)-Dihydroorotate. (S)-Dihydroorotate + H2O <=> N-Carbamoyl-L-aspartate (R01993, EC 3.5.2.3). Catalysed by dihydroorotase: pyrC (BCA_3989), BCA_4983.
4) (S)-Dihydroorotate <=> Orotate. (S)-Dihydroorotate + NAD+ <=> Orotate + H+ + NADH (R01869, EC 1.3.1.14). Catalysed by dihydroorotate dehydrogenase electron transfer subunit: pyrK (BCA_3986); dihydroorotate dehydrogenase (NAD+) catalytic subunit: pyrD (BCA_3985).
5) Orotate + 5-Phospho-alpha-D-ribose 1-diphosphate <=> Orotidine 5'-phosphate. Orotidine 5'-phosphate + Diphosphate <=> Orotate + 5-Phospho-alpha-D-ribose 1-diphosphate (R01870, EC 2.4.2.10). Catalysed by orotate phosphoribosyltransferase: pyrE_1 (BCA_0656), pyrE_2 (BCA_3983).
6) Orotidine 5'-phosphate <=> UMP. Orotidine 5'-phosphate <=> UMP + CO2 (R00965, EC 4.1.1.23). Catalysed by orotidine-5'-phosphate decarboxylase: pyrF (BCA_3984).

## Leucine degradation, leucine => acetoacetate + acetyl-CoA (module M00036, partly present)
1) L-Leucine <=> 4-Methyl-2-oxopentanoate. L-Leucine + 2-Oxoglutarate <=> 4-Methyl-2-oxopentanoate + L-Glutamate (R01090, EC 2.6.1.42). Catalysed by branched-chain amino acid aminotransferase: ilvE1, ilvE2.
2) 4-Methyl-2-oxopentanoate + Enzyme N6-(lipoyl)lysine => [Dihydrolipoyllysine-residue (2-methylpropanoyl)transferase] S-(3-methylbutanoyl)dihydrolipoyllysine. 4-Methyl-2-oxopentanoate + Thiamin diphosphate <=> 3-Methyl-1-hydroxybutyl-ThPP + CO2 (R07601, EC 1.2.4.4). Catalysed by 2-oxoisovalerate dehydrogenase E1 component subunit alpha: bfmbAa (BCA_4271); 2-oxoisovalerate dehydrogenase E1 component subunit beta: bfmbAb (BCA_4270). Then: 3-Methyl-1-hydroxybutyl-ThPP + Enzyme N6-(lipoyl)lysine <=> [Dihydrolipoyllysine-residue (2-methylpropanoyl)transferase] S-(3-methylbutanoyl)dihydrolipoyllysine + Thiamin diphosphate (R07602, EC 1.2.4.4). Catalysed by 2-oxoisovalerate dehydrogenase E1 component subunit alpha: bfmbAa; 2-oxoisovalerate dehydrogenase E1 component subunit beta: bfmbAb.
3) [Dihydrolipoyllysine-residue (2-methylpropanoyl)transferase] S-(3-methylbutanoyl)dihydrolipoyllysine <=> 3-Methylbutanoyl-CoA + Enzyme N6-(dihydrolipoyl)lysine. 3-Methylbutanoyl-CoA + Enzyme N6-(dihydrolipoyl)lysine <=> CoA + [Dihydrolipoyllysine-residue (2-methylpropanoyl)transferase] S-(3-methylbutanoyl)dihydrolipoyllysine (R04097, EC 2.3.1.168). Catalysed by 2-oxoisovalerate dehydrogenase E2 component (dihydrolipoyl transacylase): bfmbB (BCA_4269).
4) Enzyme N6-(dihydrolipoyl)lysine <=> Enzyme N6-(lipoyl)lysine. Reaction R07618 (acoL, pdhD, bfmbC), as in step 6 of module M00009.
5) From the product of step 3: 3-Methylbutanoyl-CoA <=> 3-Methylcrotonyl-CoA. Reaction R04095. No gene is listed for this step.
6) 3-Methylcrotonyl-CoA <=> 3-Methylglutaconyl-CoA. Reaction R04138. No gene is listed for this step.
7) 3-Methylglutaconyl-CoA <=> (S)-3-Hydroxy-3-methylglutaryl-CoA. Reaction R02085. No gene is listed for this step.
8) (S)-3-Hydroxy-3-methylglutaryl-CoA <=> Acetoacetate. (S)-3-Hydroxy-3-methylglutaryl-CoA <=> Acetyl-CoA + Acetoacetate (R01360, EC 4.1.3.4). Catalysed by hydroxymethylglutaryl-CoA lyase: mvaB (BCA_2634).

## Tryptophan metabolism, tryptophan => kynurenine => 2-aminomuconate (module M00038, partly present)
1) L-Tryptophan <=> L-Formylkynurenine. L-Tryptophan + Oxygen <=> L-Formylkynurenine (R00678, EC 1.13.11.11). Catalysed by tryptophan 2,3-dioxygenase: kynA (BCA_2835).
2) L-Formylkynurenine <=> L-Kynurenine. L-Formylkynurenine + H2O <=> Formate + L-Kynurenine (R01959, EC 3.5.1.9). Catalysed by arylformamidase: kynB (BCA_2836).
3) L-Kynurenine <=> 3-Hydroxy-L-kynurenine. Reaction R01960. No gene is listed for this step.
4) 3-Hydroxy-L-kynurenine <=> 3-Hydroxyanthranilate. 3-Hydroxy-L-kynurenine + H2O <=> 3-Hydroxyanthranilate + L-Alanine (R02668, EC 3.7.1.3). Catalysed by kynureninase: kynU (BCA_2837).
5) 3-Hydroxyanthranilate <=> 2-Amino-3-carboxymuconate semialdehyde. 3-Hydroxyanthranilate + Oxygen <=> 2-Amino-3-carboxymuconate semialdehyde (R02665, EC 1.13.11.6). Catalysed by 3-hydroxyanthranilate 3,4-dioxygenase: nbaC (BCA_2149).
6) 2-Amino-3-carboxymuconate semialdehyde <=> 2-Aminomuconate semialdehyde. 2-Amino-3-carboxymuconate semialdehyde <=> 2-Aminomuconate semialdehyde + CO2 (R04323, EC 4.1.1.45). Catalysed by aminocarboxymuconate-semialdehyde decarboxylase: BCA_2150.
7) 2-Aminomuconate semialdehyde <=> 2-Aminomuconate. 2-Aminomuconate semialdehyde + NAD+ + H2O <=> 2-Aminomuconate + H+ + NADH (R03889, EC 1.2.1.32). Catalysed by aminomuconate-semialdehyde/2-hydroxymuconate-6-semialdehyde dehydrogenase: BCA_2152.

## NAD biosynthesis, tryptophan => quinolinate => NAD (module M00912, partly present)
1) L-Tryptophan <=> L-Formylkynurenine. Reaction R00678 (kynA), as in step 1 of module M00038.
2) L-Formylkynurenine <=> L-Kynurenine. Reaction R01959 (kynB), as in step 2 of module M00038.
3) L-Kynurenine <=> 3-Hydroxy-L-kynurenine. Reaction R01960. No gene is listed for this step.
4) 3-Hydroxy-L-kynurenine <=> 3-Hydroxyanthranilate. Reaction R02668 (kynU), as in step 4 of module M00038.
5) 3-Hydroxyanthranilate <=> 2-Amino-3-carboxymuconate semialdehyde. Reaction R02665 (nbaC), as in step 5 of module M00038.
6) 2-Amino-3-carboxymuconate semialdehyde <=> Quinolinate. Quinolinate + H2O <=> 2-Amino-3-carboxymuconate semialdehyde (R04293). Non-enzymatic.
7) Quinolinate <=> Nicotinate D-ribonucleotide. Reaction R03348. No gene is listed for this step.
8) Nicotinate D-ribonucleotide <=> Deamino-NAD+. ATP + Nicotinate D-ribonucleotide <=> Diphosphate + Deamino-NAD+ (R03005, EC 2.7.7.18). Catalysed by nicotinate-nucleotide adenylyltransferase: nadD (BCA_4443).
9) Deamino-NAD+ <=> NAD+. ATP + Deamino-NAD+ + Ammonia <=> AMP + Diphosphate + NAD+ (R00189, EC 6.3.1.5). Catalysed by NAD+ synthase: nadE (BCA_2060).

## Pyrimidine deoxyribonucleotide biosynthesis, UDP => dTTP (module M00938, partly present)
1) UDP <=> dUDP. Reaction R02018 (BCA_1406, nrdF), as in step 7 of module M00053.
2) dUDP <=> dUTP. Reaction R02331 (BCA_1574), as in step 8 of module M00053.
3) dUTP <=> dUMP. Reaction R02100. No gene is listed for this step.
4) dUMP <=> dTMP. dUMP + 5,10-Methylenetetrahydrofolate <=> Dihydrofolate + dTMP (R02101, EC 2.1.1.45). Catalysed by thymidylate synthase: thyA (BCA_2321).
5) dTMP <=> dTDP. ATP + dTMP <=> ADP + dTDP (R02094, EC 2.7.4.9). Catalysed by dTMP kinase: tmk (BCA_0039).
6) dTDP <=> dTTP. ATP + dTDP <=> ADP + dTTP (R02093, EC 2.7.4.6). Catalysed by nucleoside-diphosphate kinase: BCA_1574.

## NAD biosynthesis, aspartate => quinolinate => NAD (module M00115, partly present)
1) L-Aspartate <=> Iminoaspartate. L-Aspartate + Oxygen <=> Iminoaspartate + Hydrogen peroxide (R00481, EC 1.4.3.16). Catalysed by L-aspartate oxidase: nadB (BCA_4542).
2) Iminoaspartate <=> Quinolinate. Quinolinate + 2 H2O + Orthophosphate <=> Iminoaspartate + Glycerone phosphate (R04292, EC 2.5.1.72). Catalysed by quinolinate synthase: nadA (BCA_4541).
3) Quinolinate <=> Nicotinate D-ribonucleotide. Reaction R03348. No gene is listed for this step.
4) Nicotinate D-ribonucleotide <=> Deamino-NAD+. Reaction R03005 (nadD), as in step 8 of module M00912.
5) Deamino-NAD+ <=> NAD+. Reaction R00189 (nadE), as in step 9 of module M00912.

## Assimilatory sulfate reduction, sulfate => H2S (module M00176, partly present)
1) Sulfate <=> Adenylyl sulfate. ATP + Sulfate <=> Diphosphate + Adenylyl sulfate (R00529, EC 2.7.7.4). Catalysed by sulfate adenylyltransferase: sat (BCA_1479).
2) Adenylyl sulfate <=> 3'-Phosphoadenylyl sulfate. ATP + Adenylyl sulfate <=> ADP + 3'-Phosphoadenylyl sulfate (R00509, EC 2.7.1.25). Catalysed by adenylylsulfate kinase: cysC (BCA_1480).
3) 3'-Phosphoadenylyl sulfate <=> Sulfite. Thioredoxin + 3'-Phosphoadenylyl sulfate <=> Thioredoxin disulfide + Sulfite + Adenosine 3',5'-bisphosphate (R02021, EC 1.8.4.8). Catalysed by phosphoadenosine phosphosulfate reductase: cysH (BCA_1478).
4) Sulfite <=> Hydrogen sulfide. Hydrogen sulfide + 3 NADP+ + 3 H2O <=> Sulfite + 3 NADPH + 3 H+ (R00858, EC 1.8.1.2). Catalysed by sulfite reductase (NADPH) flavoprotein alpha-component: BCA_4879.

## Assimilatory nitrate reduction, nitrate => ammonia (module M00531, partly present)
1) Nitrate <=> Nitrite. Reaction R00798 (narG, narH, narI), as in step 1 of module M00530.
2) Nitrite <=> Ammonia. Ammonia + 2 H2O + 6 Oxidized ferredoxin <=> Nitrite + 6 Reduced ferredoxin + 6 H+ (R00790, EC 1.7.7.1). Catalysed by ferredoxin-nitrite reductase: BCA_1481. Alternatively: Reaction R00787 (nirB, nirD), as in step 2 of module M00530. Alternatively: Ammonia + 3 NADP+ + 2 H2O <=> Nitrite + 3 NADPH + 3 H+ (R00789, EC 1.7.1.4). Catalysed by nitrite reductase [NAD(P)H] small subunit: nirD; nitrite reductase [NAD(P)H] large subunit: nirB.

## Adenine ribonucleotide degradation, AMP => Urate (module M00958, partly present)
1) AMP <=> IMP. Reaction R00181. No gene is listed for this step.
2) IMP <=> Inosine. IMP + H2O <=> Inosine + Orthophosphate (R01126, EC 3.1.3.5). Catalysed by 5'-nucleotidase: BCA_4212; 5'-nucleotidase / UDP-sugar diphosphatase: BCA_3195.
3) From the substrate of step 1: AMP <=> Adenosine. AMP + H2O <=> Adenosine + Orthophosphate (R00183, EC 3.1.3.5). Catalysed by 5'-nucleotidase: BCA_4212; 5'-nucleotidase / UDP-sugar diphosphatase: BCA_3195.
4) Adenosine <=> Inosine. Adenosine + H2O <=> Inosine + Ammonia (R01560, EC 3.5.4.4). Catalysed by purine-nucleoside/S-methyl-5'-thioadenosine phosphorylase / adenosine deaminase: BCA_4005.
5) Inosine <=> Hypoxanthine. Inosine + Orthophosphate <=> Hypoxanthine + alpha-D-Ribose 1-phosphate (R01863, EC 2.4.2.1). Catalysed by purine-nucleoside phosphorylase: BCA_4198; purine-nucleoside phosphorylase: deoD (BCA_1520); purine-nucleoside/S-methyl-5'-thioadenosine phosphorylase / adenosine deaminase: BCA_4005.
6) Hypoxanthine <=> Xanthine. Reaction R01768 or R01769. No gene is listed for this step.
7) Xanthine <=> Urate. Reaction R02103 or R02107. No gene is listed for this step.

## GABA (gamma-Aminobutyrate) shunt (module M00027, partly present)
1) L-Glutamate <=> 4-Aminobutanoate. Reaction R00261. No gene is listed for this step.
